# beta-Alanine metabolism - Rhizobium sp. N1341
KEGG pathway rhn00410
Organism: Rhizobium sp. N1341 (Prokaryotes > Bacteria > Alphaproteobacteria > Rhizobium)
Derived from the reference map by orthology, which does not show that the pathway is active here.
Class: Metabolism > Metabolism of other amino acids

Pyrimidine degradation, uracil => beta-alanine, thymine => 3-aminoisobutanoate (module M00046, complete in this genome)
(1) Uracil <=> 5,6-Dihydrouracil. 5,6-Dihydrouracil + NAD+ <=> Uracil + NADH + H+ (R00977, EC 1.3.1.1). Catalysed by dihydropyrimidine dehydrogenase (NAD+) subunit PreT: preT (AMJ98_CH03475); dihydropyrimidine dehydrogenase (NAD+) subunit PreA: preA (AMJ98_CH03476).
(2) 5,6-Dihydrouracil <=> 3-Ureidopropionate. 5,6-Dihydrouracil + H2O <=> 3-Ureidopropionate (R02269, EC 3.5.2.2). Catalysed by dihydropyrimidinase: dht (AMJ98_CH03485).
(3) 3-Ureidopropionate <=> beta-Alanine. 3-Ureidopropionate + H2O <=> beta-Alanine + CO2 + Ammonia (R00905, EC 3.5.1.6). Catalysed by beta-ureidopropionase / N-carbamoyl-L-amino-acid hydrolase: AMJ98_CH00363, amaB (AMJ98_CH03483).
(4) New starting compound: Thymine => (R)-5,6-Dihydrothymine. (R)-5,6-Dihydrothymine + NAD+ <=> Thymine + NADH + H+ (R11026, EC 1.3.1.1). Catalysed by dihydropyrimidine dehydrogenase (NAD+) subunit PreT: preT; dihydropyrimidine dehydrogenase (NAD+) subunit PreA: preA.
(5) (R)-5,6-Dihydrothymine => (R)-3-Ureidoisobutyrate. (R)-5,6-Dihydrothymine + H2O <=> (R)-3-Ureidoisobutyrate (R03055, EC 3.5.2.2). Catalysed by dihydropyrimidinase: dht.
(6) (R)-3-Ureidoisobutyrate => (R)-3-Amino-2-methylpropanoate. (R)-3-Ureidoisobutyrate + H2O <=> (R)-3-Amino-2-methylpropanoate + CO2 + Ammonia (R04666, EC 3.5.1.6). Catalysed by beta-ureidopropionase / N-carbamoyl-L-amino-acid hydrolase: AMJ98_CH00363, amaB.

Further reactions
Propanoyl-CoA <=> Propenoyl-CoA. Electron-transferring flavoprotein + Propanoyl-CoA <=> Reduced electron-transferring flavoprotein + Propenoyl-CoA (R04432, EC 1.3.8.1). Catalysed by butyryl-CoA dehydrogenase: AMJ98_PB00087.
Propenoyl-CoA <=> 3-Hydroxypropionyl-CoA. 3-Hydroxypropionyl-CoA <=> Propenoyl-CoA + H2O (R03045, EC 4.2.1.17). Catalysed by enoyl-CoA hydratase: fadB (AMJ98_CH00369); 3-hydroxyacyl-CoA dehydrogenase / enoyl-CoA hydratase / 3-hydroxybutyryl-CoA epimerase: fadJ (AMJ98_CH00573).
3-Oxopropanoate => Acetyl-CoA. 3-Oxopropanoate + CoA + NAD+ <=> Acetyl-CoA + CO2 + NADH + H+ (R00705, EC 1.2.1.18, 1.2.1.27). Catalysed by malonate-semialdehyde dehydrogenase (acetylating) / methylmalonate-semialdehyde dehydrogenase: iolA (AMJ98_CH00770).
3-Oxopropanoate => Acetyl-CoA. 3-Oxopropanoate + CoA + NADP+ <=> Acetyl-CoA + CO2 + NADPH + H+ (R00706, EC 1.2.1.18). Catalysed by malonate-semialdehyde dehydrogenase (acetylating) / methylmalonate-semialdehyde dehydrogenase: iolA.
3-Oxopropanoate <=> beta-Alanine. L-Alanine + 3-Oxopropanoate <=> Pyruvate + beta-Alanine (R00907, EC 2.6.1.18). Catalysed by beta-alanine--pyruvate transaminase: AMJ98_CH03246, AMJ98_PE00512.
beta-Alanine <=> 3-Oxopropanoate. beta-Alanine + 2-Oxoglutarate <=> 3-Oxopropanoate + L-Glutamate (R00908, EC 2.6.1.19). Catalysed by 4-aminobutyrate aminotransferase: gabT (AMJ98_CH00095).
beta-Alanine => Pantothenate. ATP + (R)-Pantoate + beta-Alanine <=> AMP + Diphosphate + Pantothenate (R02473, EC 6.3.2.1). Catalysed by pantoate--beta-alanine ligase: panC (AMJ98_PE00002).
Malonyl-CoA => Acetyl-CoA. Malonyl-CoA <=> Acetyl-CoA + CO2 (R00233, EC 4.1.1.9). Catalysed by malonyl-CoA decarboxylase: matA (AMJ98_CH00939).
3-Aminopropanal => beta-Alanine. 3-Aminopropanal + NAD+ + H2O <=> beta-Alanine + NADH + H+ (R00904, EC 1.2.1.3). Catalysed by aldehyde dehydrogenase (NAD+): AMJ98_PE00437, AMJ98_PE00461.
4-Aminobutyraldehyde => 4-Aminobutanoate. 4-Aminobutyraldehyde + NAD+ + H2O <=> 4-Aminobutanoate + NADH + H+ (R02549, EC 1.2.1.19, 1.2.1.3). Catalysed by aldehyde dehydrogenase (NAD+): AMJ98_PE00437, AMJ98_PE00461; aminobutyraldehyde dehydrogenase: prr (AMJ98_CH03896).

Modules complete in this genome
Pyrimidine degradation, uracil => beta-alanine, thymine => 3-aminoisobutanoate (M00046)
